One subsystem of Gut microbiome atlas model msp_0129, a genome-scale metabolic model of [Clostridium] sp. CAG:58 (metagenomic species pangenome msp_0129): 16 reactions.
The model file names no subsystems; reactions are grouped by the subsystem or pathway that their identifiers have in BiGG, VMH, KEGG or MetaCyc, so a group may be only a fragment of its pathway.

1. ATP:D-ribose 5-phosphotransferase, EC 2.7.1.15
   ATP + D-Ribose => ADP + ribose-5-phosphate  (cytosol)

2. ATP:D-ribose-5-phosphate pyrophosphotransferase, EC 2.7.6.1
   ATP + ribose-5-phosphate => AMP + PRPP  (cytosol)

3. D-Ribose-5-phosphate ketol-isomerase, EC 5.3.1.6
   ribose-5-phosphate <=> D-Ribulose5-phosphate  (cytosol)

4. D-Ribulose-5-phosphate 3-epimerase, EC 5.1.3.1
   D-Ribulose5-phosphate <=> D-Xylulose5-phosphate  (cytosol)

5. D-arabino-3-Hexulose 6-phosphate formaldehyde-lyase, EC 4.1.2.-
   Formaldehyde + D-Ribulose5-phosphate => D-arabino-6-Phospho-hex-3-ulose  (cytosol)

6. D-Ribose 1,5-phosphomutase, EC 5.4.2.2, 5.4.2.7
   Ribose 1-phosphate <=> ribose-5-phosphate  (cytosol)

7. ATP:2-dehydro-3-deoxy-D-gluconate 6-phosphotransferase, EC 2.7.1.45
   ATP + 2-keto-3-deoxygluconate => ADP + 2-Keto-3-deoxy-6-phosphogluconate  (cytosol)

8. 2-dehydro-3-deoxy-D-gluconate-6-phosphate, EC 4.1.2.14
   2-Keto-3-deoxy-6-phosphogluconate <=> Pyruvate + Glyceraldehyde3-phosphate  (cytosol)

9. 2-Deoxy-D-ribose-5-phosphate acetaldehyde-lyase, EC 4.1.2.4
   deoxyribose-5-phosphate <=> Acetaldehyde + Glyceraldehyde3-phosphate  (cytosol)

10. Sedoheptulose-7-phosphate:D-glyceraldehyde-3-phosphate, EC 2.2.1.1
   Glyceraldehyde3-phosphate + Sedoheptulose7-phosphate => ribose-5-phosphate + D-Xylulose5-phosphate  (cytosol)

11. Sedoheptulose-7-phosphate:D-glyceraldehyde-3-phosphate, EC 2.2.1.2
   Glyceraldehyde3-phosphate + Sedoheptulose7-phosphate <=> D-fructose-6-phosphate + D-Erythrose4-phosphate  (cytosol)

12. 6-Phospho-D-glucono-1,5-lactone lactonohydrolase, EC 3.1.1.31
   H2O + 6-phospho-D-glucono-1-5-lactone => H+ + 6-Phospho-D-gluconate  (cytosol)

13. 2-Deoxy-D-ribose 1-phosphate 1,5-phosphomutase, EC 5.4.2.7
   deoxyribose-1-phosphate <=> deoxyribose-5-phosphate  (cytosol)

14. Deoxyribokinase, EC 2.7.1.15
   ADP + deoxyribose-5-phosphate <=> ATP + Thyminose  (cytosol)

15. glyceraldehyde ferredoxin oxidoreductase, EC 1.2.7.5
   H2O + D-Glyceraldehyde + Oxidizedferredoxin <=> H+ + Glycerate + Reducedferredoxin  (cytosol)

16. glycerate kinase, EC 2.7.1.31
   ATP + Glycerate => ADP + 2-Phospho-D-glycerate  (cytosol)

Subsystem: Pentose phosphate pathway